Folate Metabolism in Roseburia inulinivorans DSM 16841
Subsystem of EMBL GEMs Roseburia inulinivorans DSM 16841, a genome-scale metabolic model of Roseburia inulinivorans DSM 16841. It holds 14 reactions and 8 genes.
The model file names no subsystems; reactions are grouped by the subsystem or pathway that their identifiers have in BiGG, VMH, KEGG or MetaCyc, so a group may be only a fragment of its pathway.

reaction | equation | compartment | EC | gene rule | PMID
Folate reductase | Nicotinamide adenine dinucleotide phosphate - reduced + Folate => 7,8-Dihydrofolate + Nicotinamide adenine dinucleotide phosphate | cytosol | 1.5.1.3 | LK408_RS00790 | -
Formate-tetrahydrofolate ligase | ATP + Formate + 5,6,7,8-Tetrahydrofolate => 10-Formyltetrahydrofolate + ADP + Phosphate | cytosol | 6.3.4.3 | folD or LK408_RS17755 | -
Methenyltetrahydrofolate cyclohydrolase | H2O + 5,10-Methenyltetrahydrofolate <=> 10-Formyltetrahydrofolate + H+ | cytosol | 3.5.4.9 | folD or LK408_RS17755 | -
Glycolaldehyde dehydrogenase | Glycolaldehyde + H2O + Nicotinamide adenine dinucleotide => Glycolate + 2 H+ + Nicotinamide adenine dinucleotide - reduced | cytosol | 1.2.1.21 | LK408_RS02065 | -
Glycine Cleavage System | Glycine + Nicotinamide adenine dinucleotide + 5,6,7,8-Tetrahydrofolate => CO2 + 5,10-Methylenetetrahydrofolate + Nicotinamide adenine dinucleotide - reduced + Ammonium | cytosol | 2.1.2.10 | - | -
Methylenetetrahydrofolate dehydrogenase (NADP) | 5,10-Methylenetetrahydrofolate + Nicotinamide adenine dinucleotide phosphate <=> 5,10-Methenyltetrahydrofolate + Nicotinamide adenine dinucleotide phosphate - reduced | cytosol | 1.5.1.5 | folD | -
Tetrahydrofolate aminomethyltransferase | H2O + 5,10-Methenyltetrahydrofolate => 5-Formyltetrahydrofolate + H+ | cytosol | 2.1.2.10 | glyA | -
5 formethyltetrahydrofolate cyclo ligase | 5-Formyltetrahydrofolate + ATP => ADP + 5,10-Methenyltetrahydrofolate + Phosphate | cytosol | 6.3.3.2 | WP_007882903.1 | -
Methylenetetrahydrofolate dehydrogenase  NAD | 5,10-Methylenetetrahydrofolate + Nicotinamide adenine dinucleotide => 5,10-Methenyltetrahydrofolate + Nicotinamide adenine dinucleotide - reduced | cytosol | 1.5.1.15 | folD | -
5,10-methylenetetrahydrofolate reductase (NADH) | 2 H+ + 5,10-Methylenetetrahydrofolate + Nicotinamide adenine dinucleotide - reduced => 5-Methyltetrahydrofolate + Nicotinamide adenine dinucleotide | cytosol | 1.5.1.20 | metF | -
5,10-methylenetetrahydrofolate reductase (NADH) | H+ + 5,10-Methylenetetrahydrofolate + Nicotinamide adenine dinucleotide - reduced => 5-Methyltetrahydrofolate + Nicotinamide adenine dinucleotide | cytosol | 1.5.1.20 | metF | -
5 10 methylenetetrahydrofolatereductase  NADPH | 2 H+ + 5,10-Methylenetetrahydrofolate + Nicotinamide adenine dinucleotide phosphate - reduced => 5-Methyltetrahydrofolate + Nicotinamide adenine dinucleotide phosphate | cytosol | 1.5.1.20 | metF | -
2-amino-4-hydroxy-6-hydroxymethyldihydropteridine diphosphokinase | ATP + 2 Amino 4 hydroxy 6 hydroxymethyl 7 8 dihydropteridine => AMP + H+ + 2 Amino 4 hydroxy 6 hydroxymethyl 7 8 dihydropteridine diphosphate | cytosol | - | folK | -
Dihydropteroate synthase | 4-Aminobenzoate + 2 Amino 4 hydroxy 6 hydroxymethyl 7 8 dihydropteridine diphosphate => Dihydropteroate + Diphosphate | cytosol | 2.5.1.15 | - | -